One subsystem of GCA_000010425.1 (dienerlab/2026_strain_course), a genome-scale metabolic model of an organism or community that the file does not name: 23 reactions and 8 genes.

1. ATP phosphohydrolase (protein-secreting), EC 7.1.2.2
   H2O + ATP => Phosphate + H+ + ADP  (cytosol)
   Genes: AP009256_1_1484 or AP009256_1_1642 or AP009256_1_199
   KEGG R00086; MetaNetX MNXR96131

2. NAD+ phosphohydrolase, EC 3.6.1.23, 3.6.1.9
   H2O + NAD => 2 H+ + AMP + Nicotinamide ribonucleotide  (cytosol)
   Genes: AP009256_1_1045 or AP009256_1_1469
   KEGG R00103; MetaNetX MNXR101861

3. ATP:5-hydroxymethyldeoxycytidylate phosphotransferase, EC 2.7.4.12, 2.7.4.13, 2.7.4.9
   ADP + 2'-Deoxy-5-hydroxymethylcytidine-5'-diphosphate <=> H+ + ATP + 5-Hydroxymethyldeoxycytidylate  (cytosol)
   Genes: AP009256_1_171
   KEGG R00140; MetaNetX MNXR106406

4. FAD nucleotidohydrolase, EC 3.6.1.23, 3.6.1.9
   H2O + FAD => 2 H+ + AMP + FMN  (cytosol)
   Genes: AP009256_1_1045 or AP009256_1_1469
   KEGG R00160; MetaNetX MNXR99209

5. TMDSf, EC 2.1.1.45
   5-10-Methylenetetrahydrofolate + dUMP + FMNH2 <=> H+ + FMN + Tetrahydrofolate + dTMP  (cytosol)
   Genes: AP009256_1_399

6. ATP:dTMP phosphotransferase, EC 2.7.4.12, 2.7.4.13, 2.7.4.9
   H+ + ATP + dTMP <=> ADP + dTDP  (cytosol)
   Genes: AP009256_1_171
   KEGG R02094; MetaNetX MNXR97804

7. UDP-glucose glucophosphohydrolase, EC 3.6.1.23, 3.6.1.9
   H2O + UDP-glucose => 2 H+ + UMP + Glucose-1-phosphate  (cytosol)
   Genes: AP009256_1_1045 or AP009256_1_1469
   MetaNetX MNXR105070

8. GTP diphosphohydrolase (diphosphate-forming), EC 3.6.1.23, 3.6.1.9
   H2O + GTP => PPi + 2 H+ + GMP  (cytosol)
   Genes: AP009256_1_1045 or AP009256_1_1469
   KEGG R00426; MetaNetX MNXR102052

9. 3'-phosphoadenylyl-sulfate sulfohydrolase, EC 3.6.1.23, 3.6.1.9
   H2O + 3-phosphoadenylylsulfate => 2 H+ + Adenosine 3-5-bisphosphate + Sulfate  (cytosol)
   Genes: AP009256_1_1045 or AP009256_1_1469
   KEGG R00507; MetaNetX MNXR102378

10. Uridine triphosphate pyrophosphohydrolase, EC 3.6.1.23, 3.6.1.9
   H2O + UTP => PPi + 2 H+ + UMP  (cytosol)
   Genes: AP009256_1_1045 or AP009256_1_1469
   KEGG R00662; MetaNetX MNXR102055

11. Inosine 5'-triphosphate pyrophosphohydrolase, EC 3.6.1.23, 3.6.1.9
   H2O + ITP => PPi + 2 H+ + IMP  (cytosol)
   Genes: AP009256_1_1045 or AP009256_1_1469
   KEGG R00720; MetaNetX MNXR102056

12. 2'-Deoxyguanosine 5'-triphosphate diphosphohydrolase, EC 3.6.1.23, 3.6.1.9
   H2O + dGTP => PPi + 2 H+ + dGMP  (cytosol)
   Genes: AP009256_1_1045 or AP009256_1_1469
   KEGG R01855; MetaNetX MNXR102049

13. ATP:(d)GMP phosphotransferase, EC 2.7.4.12, 2.7.4.13, 2.7.4.9
   H+ + ATP + dGMP <=> ADP + dGDP  (cytosol)
   Genes: AP009256_1_171 or AP009256_1_558
   KEGG R02090; MetaNetX MNXR97320

14. dUTP nucleotidohydrolase, EC 3.6.1.23, 3.6.1.9
   H2O + dUTP => PPi + 2 H+ + dUMP  (cytosol)
   Genes: AP009256_1_1045 or AP009256_1_1469
   KEGG R02100; MetaNetX MNXR97822

15. ATP:dUMP phosphotransferase, EC 2.7.4.12, 2.7.4.13, 2.7.4.9
   H+ + ATP + dUMP <=> ADP + dUDP  (cytosol)
   Genes: AP009256_1_171
   KEGG R02098; MetaNetX MNXR105160

16. 5,10-Methylenetetrahydrofolate:dUMP C-methyltransferase, EC 2.1.1.45
   5-10-Methylenetetrahydrofolate + dUMP => Dihydrofolate + dTMP  (cytosol)
   Genes: AP009256_1_399
   KEGG R02101; MetaNetX MNXR104889

17. XTP pyrophosphohydrolase, EC 3.6.1.23, 3.6.1.9
   H2O + XTP => PPi + 2 H+ + XMP  (cytosol)
   Genes: AP009256_1_1045 or AP009256_1_1469
   KEGG R02720; MetaNetX MNXR102051

18. Deamino-NAD+ nucleotidohydrolase, EC 3.6.1.23, 3.6.1.9
   H2O + Deamido-NAD => 2 H+ + AMP + Nicotinate ribonucleotide  (cytosol)
   Genes: AP009256_1_1045 or AP009256_1_1469
   KEGG R03004; MetaNetX MNXR97624

19. Dephospho-CoA nucleotidohydrolase, EC 3.6.1.23, 3.6.1.9
   H2O + Dephospho-CoA => 2 H+ + AMP + Phosphopantetheine  (cytosol)
   Genes: AP009256_1_1045 or AP009256_1_1469
   KEGG R03036; MetaNetX MNXR97763

20. 2'-Deoxyinosine-5'-triphosphate pyrophosphohydrolase, EC 3.6.1.23, 3.6.1.9
   H2O + dITP => PPi + 2 H+ + dIMP  (cytosol)
   Genes: AP009256_1_1045 or AP009256_1_1469
   KEGG R03531; MetaNetX MNXR102050

21. Dinucleotide nucleotidohydrolase, EC 3.6.1.23, 3.6.1.9
   H2O + Dinucleotide => 2 Mononucleotide  (cytosol)
   Genes: AP009256_1_1045 or AP009256_1_1469
   KEGG R00056; MetaNetX MNXR106363

22. ATP:deoxynucleoside-phosphate phosphotransferase, EC 2.7.4.12, 2.7.4.13, 2.7.4.9
   ATP + Deoxynucleoside phosphate <=> ADP + Deoxynucleoside diphosphate  (cytosol)
   Genes: AP009256_1_171

23. inosine triphosphate pyrophosphatase, EC 3.6.1.23, 3.6.1.9
   H2O + 6-Thioinosine-5'-triphosphate => PPi + H+ + 6-Thioinosine 5'-monophosphate  (cytosol)
   Genes: AP009256_1_1045 or AP009256_1_1469
   KEGG R08243; MetaNetX MNXR111800

Subsystem: pyrimidine deoxyribonucleotides de novo biosynthesis I